One subsystem of allOutput (diCenzo-GC/S_meliloti_pSymA_swapping), a genome-scale metabolic model of an organism or community that the file does not name: 226 reactions and 441 genes (part 1 of 3).
The model file names no subsystems; reactions are grouped by the subsystem or pathway that their identifiers have in BiGG, VMH, KEGG or MetaCyc, so a group may be only a fragment of its pathway.

1. L-Glutamate-ABC transport, EC 3.6.3.21
   L-Glutamate [extracellular space] + H2O [cytosol] + ATP [cytosol] → H+ [cytosol] + Phosphate [cytosol] + ADP [cytosol] + L-Glutamate [cytosol]
   Genes: Annotated_BL225C.CDS.8247 and Annotated_BL225C.CDS.8249 and Annotated_BL225C.CDS.8250 and Annotated_BL225C.CDS.8248

2. L-Aspartate-ABC transport, EC 3.6.3.21
   H2O [cytosol] + ATP [cytosol] + L-Aspartate [extracellular space] → H+ [cytosol] + Phosphate [cytosol] + ADP [cytosol] + L-Aspartate [cytosol]
   Genes: Annotated_BL225C.CDS.8247 and Annotated_BL225C.CDS.8249 and Annotated_BL225C.CDS.8250 and Annotated_BL225C.CDS.8248 Closed in the default model.

3. L-aspartate transport inout via proton symport (2 H)
   2 H+ [extracellular space] + L-Aspartate [extracellular space] ⇌ 2 H+ [cytosol] + L-Aspartate [cytosol]
   Genes: Annotated_BL225C.CDS.13418

4. L-Leucine-ABC transport, EC 3.6.3.22
   H2O [cytosol] + ATP [cytosol] + L-Leucine [extracellular space] → H+ [cytosol] + Phosphate [cytosol] + ADP [cytosol] + L-Leucine [cytosol]
   Genes: Annotated_BL225C.CDS.7681 or Annotated_BL225C.CDS.9437 or (Annotated_BL225C.CDS.13464 or Annotated_BL225C.CDS.9441 or Annotated_BL225C.CDS.9939) or (Annotated_BL225C.CDS.9545 or Annotated_BL225C.CDS.13466 or Annotated_BL225C.CDS.9439 or Annotated_BL225C.CDS.9937) or (Annotated_BL225C.CDS.9440 or Annotated_BL225C.CDS.3026 or Annotated_BL225C.CDS.9544) or (Annotated_BL225C.CDS.13463 or Annotated_BL225C.CDS.9546 or Annotated_BL225C.CDS.7933 or Annotated_BL225C.CDS.9442)

5. Ferrichrome ABC transport
   Ferrichrome [extracellular space] + H2O [cytosol] + ATP [cytosol] → H+ [cytosol] + Phosphate [cytosol] + ADP [cytosol] + Ferrichrome [cytosol]
   Genes: Annotated_BL225C.CDS.10101 and Annotated_BL225C.CDS.10102 and Annotated_BL225C.CDS.10103

6. proline betaine transport in via ABC system
   Stachydrine [extracellular space] + H2O [cytosol] + ATP [cytosol] → H+ [cytosol] + Phosphate [cytosol] + ADP [cytosol] + Stachydrine [cytosol]
   Genes: (Annotated_BL225C.CDS.9663 and Annotated_BL225C.CDS.9664 and Annotated_BL225C.CDS.9665) or (Annotated_BL225C.CDS.9210 and Annotated_BL225C.CDS.9211 and Annotated_BL225C.CDS.9212 and Annotated_BL225C.CDS.9213)

7. proline betaine transport with Na+ symport
   Stachydrine [extracellular space] + 2 Na+ [extracellular space] ⇌ 2 Na+ [cytosol] + Stachydrine [cytosol]
   Genes: Annotated_BL225C.CDS.13054

8. L-proline transport in via proton symport
   H+ [extracellular space] + L-Proline [extracellular space] ⇌ H+ [cytosol] + L-Proline [cytosol]
   Genes: Annotated_BL225C.CDS.11737

9. EX_pro_L_e
   L-Proline [extracellular space] ⇌ L-Proline [cytosol]
   Genes: Annotated_BL225C.CDS.11737

10. choline transport via ABC system (periplasm)
   H2O [cytosol] + ATP [cytosol] + Choline [extracellular space] → H+ [cytosol] + Phosphate [cytosol] + ADP [cytosol] + Choline [cytosol]
   Genes: Annotated_BL225C.CDS.9356 and Annotated_BL225C.CDS.9357 and Annotated_BL225C.CDS.9358

11. choline transport via proton symport
   H+ [extracellular space] + Choline [extracellular space] ⇌ H+ [cytosol] + Choline [cytosol]
   Genes: Annotated_BL225C.CDS.13054

12. D-galactose ABC transport
   Galactose [extracellular space] + H2O [cytosol] + ATP [cytosol] → H+ [cytosol] + Phosphate [cytosol] + ADP [cytosol] + Galactose [cytosol]
   Genes: (Annotated_BL225C.CDS.12214 and Annotated_BL225C.CDS.12213 and Annotated_BL225C.CDS.12212) or unknown gene

13. L-glutamine ABC transport, EC 3.6.3.21, 7.4.2.1
   L-Glutamine [extracellular space] + H2O [cytosol] + ATP [cytosol] → H+ [cytosol] + Phosphate [cytosol] + ADP [cytosol] + L-Glutamine [cytosol]
   Genes: Annotated_BL225C.CDS.8250 and Annotated_BL225C.CDS.8249 and Annotated_BL225C.CDS.8248 and Annotated_BL225C.CDS.8247

14. potassium transport in via proton symport (periplasm), EC 2.A.37.-.-
   H+ [extracellular space] + K+ [extracellular space] ⇌ K+ [cytosol] + H+ [cytosol]
   Genes: (Annotated_BL225C.CDS.8512 and Annotated_BL225C.CDS.5391 and Annotated_BL225C.CDS.8232) or Annotated_BL225C.CDS.7589 or Annotated_BL225C.CDS.12189

15. D-mannose transport via PEP:Pyr PTS (periplasm)
   D-Mannose [extracellular space] + Phosphoenolpyruvate [cytosol] ⇌ Pyruvate [cytosol] + D-mannose-6-phosphate [cytosol]
   Genes: Annotated_BL225C.CDS.10283

16. L-methionine transport via diffusion (extracellular to periplasm)
   L-Methionine [extracellular space] ⇌ L-Methionine [cytosol]

17. D-malate transport via proton symport (2 H) (periplasm)
   D-Malate [extracellular space] + 2 H+ [extracellular space] ⇌ 2 H+ [cytosol] + D-Malate [cytosol]
   Genes: Annotated_BL225C.CDS.13418

18. L-asparagine ABC transport, EC 3.6.3.21
   L-Asparagine [extracellular space] + H2O [cytosol] + ATP [cytosol] → H+ [cytosol] + Phosphate [cytosol] + ADP [cytosol] + L-Asparagine [cytosol]
   Genes: Annotated_BL225C.CDS.10985 and Annotated_BL225C.CDS.10986 and Annotated_BL225C.CDS.10987 and Annotated_BL225C.CDS.10988 and Annotated_BL225C.CDS.10989

19. L-alanine ABC transport, EC 3.6.3.22
   L-Alanine [extracellular space] + H2O [cytosol] + ATP [cytosol] → H+ [cytosol] + Phosphate [cytosol] + ADP [cytosol] + L-Alanine [cytosol]
   Genes: Annotated_BL225C.CDS.8250 and Annotated_BL225C.CDS.8249 and Annotated_BL225C.CDS.8248 and Annotated_BL225C.CDS.8247

20. Methane transport via diffusion
   Methane [extracellular space] ⇌ Methane [cytosol]

21. glycine reversible transport via sodium symport
   Glycine [extracellular space] + Na+ [extracellular space] ⇌ Na+ [cytosol] + Glycine [cytosol]
   Genes: Annotated_BL225C.CDS.8878

22. D-trehalose ABC transport, EC 3.6.3.18
   TRHL [extracellular space] + H2O [cytosol] + ATP [cytosol] → H+ [cytosol] + Phosphate [cytosol] + ADP [cytosol] + TRHL [cytosol]
   Genes: (Annotated_BL225C.CDS.13062 and Annotated_BL225C.CDS.13061 and Annotated_BL225C.CDS.13060 and Annotated_BL225C.CDS.13059) or (Annotated_BL225C.CDS.7447 and Annotated_BL225C.CDS.7448 and Annotated_BL225C.CDS.7449 and Annotated_BL225C.CDS.7451)

23. L-serine ABC transport, EC 3.6.3.21
   L-Serine [extracellular space] + H2O [cytosol] + ATP [cytosol] → H+ [cytosol] + Phosphate [cytosol] + ADP [cytosol] + L-Serine [cytosol]
   Genes: Annotated_BL225C.CDS.8250 and Annotated_BL225C.CDS.8249 and Annotated_BL225C.CDS.8248 and Annotated_BL225C.CDS.8247

24. transport of 4-hydroxybenzyl alcohol [extraorganism-cytosol](passive)
   4-Hydroxy-benzylalcohol [cytosol] → 4-Hydroxy-benzylalcohol [extracellular space]

25. Malonate transport via proton symport
   Malonate [extracellular space] + 2 H+ [extracellular space] ⇌ 2 H+ [cytosol] + Malonate [cytosol]
   Genes: Annotated_BL225C.CDS.11017 and Annotated_BL225C.CDS.11019 and Annotated_BL225C.CDS.11020

26. 5mta transport irreversible, extracellular
   5-Methylthioadenosine [cytosol] → 5-Methylthioadenosine [extracellular space]
   Genes: unknown gene

27. M-inositol ABC transport
   L-Inositol [extracellular space] + H2O [cytosol] + ATP [cytosol] → H+ [cytosol] + Phosphate [cytosol] + ADP [cytosol] + L-Inositol [cytosol]
   Genes: Annotated_BL225C.CDS.13516 and Annotated_BL225C.CDS.13515 and Annotated_BL225C.CDS.13514

28. Pyruvate ABC transport
   Pyruvate [extracellular space] + H2O [cytosol] + ATP [cytosol] → H+ [cytosol] + Phosphate [cytosol] + ADP [cytosol] + Pyruvate [cytosol]
   Genes: (Annotated_BL225C.CDS.12468 and Annotated_BL225C.CDS.5772 and Annotated_BL225C.CDS.12466) or (Annotated_BL225C.CDS.10263 and Annotated_BL225C.CDS.10262 and Annotated_BL225C.CDS.10261)

29. Acetic Acid transport via diffusion
   Acetate [extracellular space] → Acetate [cytosol]

30. Formic Acid transport via diffusion
   Formate [extracellular space] → Formate [cytosol]

31. formate dehydrogenase (quinone-8: 2 protons), EC 1.2.2.1
   Ubiquinone-8 [cytosol] + 3 H+ [cytosol] + Formate [cytosol] → 2 H+ [extracellular space] + CO2 [cytosol] + Ubiquinol-8 [cytosol]
   Genes: Annotated_BL225C.CDS.10927 and Annotated_BL225C.CDS.10928 and Annotated_BL225C.CDS.10929 and Annotated_BL225C.CDS.10930

32. L-phenylalanine ABC transport
   L-Phenylalanine [extracellular space] + H2O [cytosol] + ATP [cytosol] → H+ [cytosol] + Phosphate [cytosol] + ADP [cytosol] + L-Phenylalanine [cytosol]
   Genes: Annotated_BL225C.CDS.8250 and Annotated_BL225C.CDS.8249 and Annotated_BL225C.CDS.8248 and Annotated_BL225C.CDS.8247

33. L-tyrosine ABC transport
   L-Tyrosine [extracellular space] + H2O [cytosol] + ATP [cytosol] → H+ [cytosol] + Phosphate [cytosol] + ADP [cytosol] + L-Tyrosine [cytosol]
   Genes: Annotated_BL225C.CDS.8250 and Annotated_BL225C.CDS.8249 and Annotated_BL225C.CDS.8248 and Annotated_BL225C.CDS.8247

34. Sucrose ABC transport
   Sucrose [extracellular space] + H2O [cytosol] + ATP [cytosol] → H+ [cytosol] + Phosphate [cytosol] + Sucrose [cytosol] + ADP [cytosol]
   Genes: (Annotated_BL225C.CDS.13062 and Annotated_BL225C.CDS.13061 and Annotated_BL225C.CDS.13060 and Annotated_BL225C.CDS.13059) or (Annotated_BL225C.CDS.7447 and Annotated_BL225C.CDS.7448 and Annotated_BL225C.CDS.7449 and Annotated_BL225C.CDS.7451)

35. D-fructose ABC transport
   D-Fructose [extracellular space] + H2O [cytosol] + ATP [cytosol] → H+ [cytosol] + Phosphate [cytosol] + D-Fructose [cytosol] + ADP [cytosol]
   Genes: Annotated_BL225C.CDS.7259 and Annotated_BL225C.CDS.7260 and Annotated_BL225C.CDS.7261

36. L-cysteine ABC transport
   L-Cysteine [extracellular space] + H2O [cytosol] + ATP [cytosol] → H+ [cytosol] + Phosphate [cytosol] + ADP [cytosol] + L-Cysteine [cytosol]
   Genes: Annotated_BL225C.CDS.8250 and Annotated_BL225C.CDS.8249 and Annotated_BL225C.CDS.8248 and Annotated_BL225C.CDS.8247

37. Glycerol ABC transport
   Glycerol [extracellular space] + H2O [cytosol] + ATP [cytosol] → H+ [cytosol] + Phosphate [cytosol] + ADP [cytosol] + Glycerol [cytosol]
   Genes: Annotated_BL225C.CDS.9982 and Annotated_BL225C.CDS.9981 and Annotated_BL225C.CDS.9980 and Annotated_BL225C.CDS.9979 and Annotated_BL225C.CDS.9978 and Annotated_BL225C.CDS.9977

38. D-alanine:sodium symport
   D-Alanine [extracellular space] + Na+ [extracellular space] → Na+ [cytosol] + D-Alanine [cytosol]
   Genes: Annotated_BL225C.CDS.8878

39. N-Acetyl-D-Glucosamine transport via diffusion
   N-Acetyl-D-glucosamine [extracellular space] → N-Acetyl-D-glucosamine [cytosol]

40. Adenine transport via diffusion
   Adenine [extracellular space] → Adenine [cytosol]

41. Acetoacetic Acid transport via diffusion
   Acetoacetate [extracellular space] → Acetoacetate [cytosol]

42. Thymine transport via diffusion
   Thymine [extracellular space] → Thymine [cytosol]

43. Agmatine ABC transport
   Agmatine [extracellular space] + H2O [cytosol] + ATP [cytosol] → H+ [cytosol] + Phosphate [cytosol] + ADP [cytosol] + Agmatine [cytosol]
   Genes: Annotated_BL225C.CDS.9220 and Annotated_BL225C.CDS.9221 and Annotated_BL225C.CDS.9222 and Annotated_BL225C.CDS.9223

44. Glycogen transport via diffusion
   Glycogen [extracellular space] → Glycogen [cytosol]

45. D-cellobiose ABC transport
   CELB [extracellular space] + H2O [cytosol] + ATP [cytosol] → H+ [cytosol] + Phosphate [cytosol] + CELB [cytosol] + ADP [cytosol]
   Genes: Annotated_BL225C.CDS.8871 and Annotated_BL225C.CDS.8872 and Annotated_BL225C.CDS.8873 and Annotated_BL225C.CDS.8874

46. L-Lactic Acid transport via diffusion
   L-Lactate [extracellular space] → L-Lactate [cytosol]

47. L-threonine ABC transport
   L-Threonine [extracellular space] + H2O [cytosol] + ATP [cytosol] → H+ [cytosol] + Phosphate [cytosol] + ADP [cytosol] + L-Threonine [cytosol]
   Genes: Annotated_BL225C.CDS.8250 and Annotated_BL225C.CDS.8249 and Annotated_BL225C.CDS.8248 and Annotated_BL225C.CDS.8247

48. 2-Aminoethanol transport via diffusion
   Aminoethanol [extracellular space] → Aminoethanol [cytosol]

49. Adenosine transport via diffusion
   Adenosine [extracellular space] → Adenosine [cytosol]

50. Thymidine transport via diffusion
   Thymidine [extracellular space] → Thymidine [cytosol]

51. D-arabinose ABC transport
   D-Arabinose [extracellular space] + H2O [cytosol] + ATP [cytosol] → H+ [cytosol] + Phosphate [cytosol] + ADP [cytosol] + D-Arabinose [cytosol]
   Genes: Annotated_BL225C.CDS.11042 and Annotated_BL225C.CDS.11043 and Annotated_BL225C.CDS.11044 and Annotated_BL225C.CDS.11045

52. D-glutamic acid transport via diffusion
   D-Glutamate [extracellular space] → D-Glutamate [cytosol]

53. Methylamine transport via diffusion
   Methanamine [extracellular space] → Methanamine [cytosol]

54. Protocatechuate ABC transport
   Protocatechuate [extracellular space] + H2O [cytosol] + ATP [cytosol] → H+ [cytosol] + Phosphate [cytosol] + ADP [cytosol] + Protocatechuate [cytosol]
   Genes: Annotated_BL225C.CDS.13462 and Annotated_BL225C.CDS.13463 and Annotated_BL225C.CDS.13464 and Annotated_BL225C.CDS.13465 and Annotated_BL225C.CDS.13466

55. Guanine transport via diffusion
   Guanine [extracellular space] → Guanine [cytosol]

56. alpha-D-lactose ABC transport
   LACT [extracellular space] + H2O [cytosol] + ATP [cytosol] → H+ [cytosol] + Phosphate [cytosol] + ADP [cytosol] + LACT [cytosol]
   Genes: Annotated_BL225C.CDS.13375 and Annotated_BL225C.CDS.13374 and Annotated_BL225C.CDS.13373 and Annotated_BL225C.CDS.13371

57. Homoserine ABC transport
   L-Homoserine [extracellular space] + H2O [cytosol] + ATP [cytosol] → H+ [cytosol] + Phosphate [cytosol] + ADP [cytosol] + L-Homoserine [cytosol]
   Genes: Annotated_BL225C.CDS.7292 and unknown genes

58. Inosine transport via diffusion
   Inosine [extracellular space] → Inosine [cytosol]

59. Uridine ABC transport
   Uridine [extracellular space] + H2O [cytosol] + ATP [cytosol] → H+ [cytosol] + Phosphate [cytosol] + ADP [cytosol] + Uridine [cytosol]
   Genes: Annotated_BL225C.CDS.9413 and Annotated_BL225C.CDS.9415 and Annotated_BL225C.CDS.9416 and Annotated_BL225C.CDS.9417

60. L-citrulline ABC transport
   Citrulline [extracellular space] + H2O [cytosol] + ATP [cytosol] → H+ [cytosol] + Phosphate [cytosol] + ADP [cytosol] + Citrulline [cytosol]
   Genes: Annotated_BL225C.CDS.12711 and Annotated_BL225C.CDS.12710 and Annotated_BL225C.CDS.12709 and unknown gene

61. D-glucosamine ABC transport
   GLUM [extracellular space] + H2O [cytosol] + ATP [cytosol] → H+ [cytosol] + Phosphate [cytosol] + ADP [cytosol] + GLUM [cytosol]
   Genes: (Annotated_BL225C.CDS.12674 and Annotated_BL225C.CDS.12673 and Annotated_BL225C.CDS.12672 and Annotated_BL225C.CDS.12671) or (Annotated_BL225C.CDS.12668 and Annotated_BL225C.CDS.12665 and Annotated_BL225C.CDS.12664 and Annotated_BL225C.CDS.12663) or unknown gene

62. gamma-Amino Butyric Acid transport via diffusion
   GABA [extracellular space] → GABA [cytosol]

63. Urate transport via diffusion
   Urate [extracellular space] → Urate [cytosol]

64. Guanosine transport via diffusion
   Guanosine [extracellular space] → Guanosine [cytosol]

65. Histamine transport via diffusion
   Histamine [extracellular space] → Histamine [cytosol]

66. D-mannitol ABC transport
   D-Mannitol [extracellular space] + H2O [cytosol] + ATP [cytosol] → H+ [cytosol] + Phosphate [cytosol] + ADP [cytosol] + D-Mannitol [cytosol]
   Genes: Annotated_BL225C.CDS.9982 and Annotated_BL225C.CDS.9981 and Annotated_BL225C.CDS.9980 and Annotated_BL225C.CDS.9979 and Annotated_BL225C.CDS.9978 and Annotated_BL225C.CDS.9977

67. D-aspartic acid transport via diffusion
   D-Aspartate [extracellular space] → D-Aspartate [cytosol]

68. 5-Aminovaleric acid transport via diffusion
   5-Aminopentanoate [extracellular space] → 5-Aminopentanoate [cytosol]

69. Cytidine transport via diffusion
   Cytidine [extracellular space] → Cytidine [cytosol]

70. Tyramine transport via diffusion
   Tyramine [extracellular space] → Tyramine [cytosol]

71. Formamide transport via diffusion
   Formamide [extracellular space] → Formamide [cytosol]

72. D-raffinose ABC transport
   Melitose [extracellular space] + H2O [cytosol] + ATP [cytosol] → H+ [cytosol] + Phosphate [cytosol] + ADP [cytosol] + Melitose [cytosol]
   Genes: Annotated_BL225C.CDS.13384 and Annotated_BL225C.CDS.13383 and Annotated_BL225C.CDS.13382 and Annotated_BL225C.CDS.13381

73. I-erythritol ABC transport
   Phycite [extracellular space] + H2O [cytosol] + ATP [cytosol] → H+ [cytosol] + Phosphate [cytosol] + ADP [cytosol] + Phycite [cytosol]
   Genes: Annotated_BL225C.CDS.9192 and Annotated_BL225C.CDS.9193 and Annotated_BL225C.CDS.9194 and Annotated_BL225C.CDS.9195 and Annotated_BL225C.CDS.9196

74. N-Acetyl-D-mannosamine transport via diffusion
   N-Acetyl-D-mannosamine [extracellular space] → N-Acetyl-D-mannosamine [cytosol]

75. D-lysine transport via diffusion
   D-Lysine [extracellular space] → D-Lysine [cytosol]

76. D-sorbitol ABC transport
   Sorbitol [extracellular space] + H2O [cytosol] + ATP [cytosol] → H+ [cytosol] + Phosphate [cytosol] + ADP [cytosol] + Sorbitol [cytosol]
   Genes: Annotated_BL225C.CDS.9192 and Annotated_BL225C.CDS.9193 and Annotated_BL225C.CDS.9194 and Annotated_BL225C.CDS.9195 and Annotated_BL225C.CDS.9196

77. D-tagatose ABC transport
   D-Tagatose [extracellular space] + H2O [cytosol] + ATP [cytosol] → H+ [cytosol] + Phosphate [cytosol] + ADP [cytosol] + D-Tagatose [cytosol]
   Genes: (Annotated_BL225C.CDS.10867 and Annotated_BL225C.CDS.10868 and Annotated_BL225C.CDS.10869 and Annotated_BL225C.CDS.10870) or (Annotated_BL225C.CDS.13682 and Annotated_BL225C.CDS.13681 and Annotated_BL225C.CDS.13680) or (Annotated_BL225C.CDS.12445 and Annotated_BL225C.CDS.12444 and Annotated_BL225C.CDS.12443)

78. Ethylamine transport via diffusion
   Ethylamine [extracellular space] → Ethylamine [cytosol]

79. Trigonelline ABC transport
   Gynesine [extracellular space] + H2O [cytosol] + ATP [cytosol] → H+ [cytosol] + Phosphate [cytosol] + ADP [cytosol] + Gynesine [cytosol]
   Genes: Annotated_BL225C.CDS.11516 and Annotated_BL225C.CDS.11517 and Annotated_BL225C.CDS.11518 and Annotated_BL225C.CDS.11519

80. L-fucose ABC transport
   L-Fucose [extracellular space] + H2O [cytosol] + ATP [cytosol] → H+ [cytosol] + Phosphate [cytosol] + ADP [cytosol] + L-Fucose [cytosol]
   Genes: (Annotated_BL225C.CDS.10261 and Annotated_BL225C.CDS.10262 and Annotated_BL225C.CDS.10263) or (Annotated_BL225C.CDS.12704 and Annotated_BL225C.CDS.12703 and Annotated_BL225C.CDS.12702 and Annotated_BL225C.CDS.12701) or (Annotated_BL225C.CDS.12949 and Annotated_BL225C.CDS.12948 and Annotated_BL225C.CDS.12947) or (Annotated_BL225C.CDS.11042 and Annotated_BL225C.CDS.11043 and Annotated_BL225C.CDS.11044 and Annotated_BL225C.CDS.11045)

81. (R)-3-hydroxybutyric acid transport via diffusion
   (R)-3-Hydroxybutanoate [extracellular space] → (R)-3-Hydroxybutanoate [cytosol]

82. N-Acetyl-D-Galactosamine transport via diffusion
   N-Acetyl-D-chondrosamine [extracellular space] → N-Acetyl-D-chondrosamine [cytosol]

83. trans-4-hydroxy-L-proline ABC transport
   trans-4-Hydroxy-L-proline [extracellular space] + H2O [cytosol] + ATP [cytosol] → H+ [cytosol] + Phosphate [cytosol] + ADP [cytosol] + trans-4-Hydroxy-L-proline [cytosol]
   Genes: Annotated_BL225C.CDS.13118 and Annotated_BL225C.CDS.13117 and Annotated_BL225C.CDS.13116 and Annotated_BL225C.CDS.13115

84. Salicin ABC transport
   Salicin [extracellular space] + H2O [cytosol] + ATP [cytosol] → H+ [cytosol] + Phosphate [cytosol] + Salicin [cytosol] + ADP [cytosol]
   Genes: Annotated_BL225C.CDS.8871 and Annotated_BL225C.CDS.8872 and Annotated_BL225C.CDS.8873 and Annotated_BL225C.CDS.8874

85. Stachyose transport via diffusion
   Stachyose [extracellular space] → Stachyose [cytosol]

86. Dulcitol ABC transport
   Dulcose [extracellular space] + H2O [cytosol] + ATP [cytosol] → H+ [cytosol] + Phosphate [cytosol] + ADP [cytosol] + Dulcose [cytosol]
   Genes: (Annotated_BL225C.CDS.9402 and Annotated_BL225C.CDS.9401 and Annotated_BL225C.CDS.9400 and Annotated_BL225C.CDS.9399) or (Annotated_BL225C.CDS.12445 and Annotated_BL225C.CDS.12444 and Annotated_BL225C.CDS.12443)

87. Palatinose ABC transport
   Palatinose [extracellular space] + H2O [cytosol] + ATP [cytosol] → H+ [cytosol] + Phosphate [cytosol] + ADP [cytosol] + Palatinose [cytosol]
   Genes: Annotated_BL225C.CDS.13062 and Annotated_BL225C.CDS.13061 and Annotated_BL225C.CDS.13060 and Annotated_BL225C.CDS.13059

88. Xanthosine transport via diffusion
   Xanthosine [extracellular space] → Xanthosine [cytosol]

89. L-Pyroglutamic Acid transport via diffusion
   5-Oxoproline [extracellular space] → 5-Oxoproline [cytosol]

90. D-arabitol transport via diffusion
   D-Lyxitol [extracellular space] → D-Lyxitol [cytosol]

91. D-galactosamine ABC transport
   D-Chondrosamine [extracellular space] + H2O [cytosol] + ATP [cytosol] → H+ [cytosol] + Phosphate [cytosol] + ADP [cytosol] + D-Chondrosamine [cytosol]
   Genes: (Annotated_BL225C.CDS.12674 and Annotated_BL225C.CDS.12673 and Annotated_BL225C.CDS.12672 and Annotated_BL225C.CDS.12671) or (Annotated_BL225C.CDS.12668 and Annotated_BL225C.CDS.12665 and Annotated_BL225C.CDS.12664 and Annotated_BL225C.CDS.12663)

92. 6-Aminocaproic acid transport via diffusion
   Epsilcapramine [extracellular space] → Epsilcapramine [cytosol]

93. cis-4-hydroxy-D-proline ABC transport
   cis-4-Hydroxy-D-proline [extracellular space] + H2O [cytosol] + ATP [cytosol] → H+ [cytosol] + Phosphate [cytosol] + ADP [cytosol] + cis-4-Hydroxy-D-proline [cytosol]
   Genes: Annotated_BL225C.CDS.13118 and Annotated_BL225C.CDS.13117 and Annotated_BL225C.CDS.13116 and Annotated_BL225C.CDS.13115

94. Mannosamine transport via diffusion
   D-Mannosamine [extracellular space] → D-Mannosamine [cytosol]

95. Methyl beta-D-galactopyranoside ABC transport
   Methyl beta-D-galactoside [extracellular space] + H2O [cytosol] + ATP [cytosol] → H+ [cytosol] + Phosphate [cytosol] + ADP [cytosol] + Methyl beta-D-galactoside [cytosol]
   Genes: (Annotated_BL225C.CDS.12345 and Annotated_BL225C.CDS.12344 and Annotated_BL225C.CDS.12343) or (Annotated_BL225C.CDS.13375 and Annotated_BL225C.CDS.13374 and Annotated_BL225C.CDS.13373 and Annotated_BL225C.CDS.13371)

96. Phenylethylamine transport via diffusion
   Phenethylamine [extracellular space] → Phenethylamine [cytosol]

97. D-melibiose ABC transport
   Melibiose [extracellular space] + H2O [cytosol] + ATP [cytosol] → H+ [cytosol] + Phosphate [cytosol] + ADP [cytosol] + Melibiose [cytosol]
   Genes: Annotated_BL225C.CDS.13384 and Annotated_BL225C.CDS.13383 and Annotated_BL225C.CDS.13382 and Annotated_BL225C.CDS.13381

98. Acetamide transport via diffusion
   Acetamide [extracellular space] → Acetamide [cytosol]

99. Psicose ABC transport
   D-Psicose [extracellular space] + H2O [cytosol] + ATP [cytosol] → H+ [cytosol] + Phosphate [cytosol] + ADP [cytosol] + D-Psicose [cytosol]
   Genes: Annotated_BL225C.CDS.12914 and Annotated_BL225C.CDS.12913 and Annotated_BL225C.CDS.12912 and Annotated_BL225C.CDS.12911

100. Biuret transport via diffusion
   Biuret [extracellular space] → Biuret [cytosol]

101. Lactulose ABC transport
   Lactulose [extracellular space] + H2O [cytosol] + ATP [cytosol] → H+ [cytosol] + Phosphate [cytosol] + ADP [cytosol] + Lactulose [cytosol]
   Genes: (Annotated_BL225C.CDS.12345 and Annotated_BL225C.CDS.12344 and Annotated_BL225C.CDS.12343) or (Annotated_BL225C.CDS.13375 and Annotated_BL225C.CDS.13374 and Annotated_BL225C.CDS.13373 and Annotated_BL225C.CDS.13371)

102. Gentiobiose ABC transport
   Gentiobiose [extracellular space] + H2O [cytosol] + ATP [cytosol] → H+ [cytosol] + Phosphate [cytosol] + Gentiobiose [cytosol] + ADP [cytosol]
   Genes: Annotated_BL225C.CDS.8871 and Annotated_BL225C.CDS.8872 and Annotated_BL225C.CDS.8873 and Annotated_BL225C.CDS.8874

103. Dextrin ABC transport
   Dextrin [extracellular space] + H2O [cytosol] + ATP [cytosol] → H+ [cytosol] + Phosphate [cytosol] + ADP [cytosol] + Dextrin [cytosol]
   Genes: Annotated_BL225C.CDS.10200 and Annotated_BL225C.CDS.10201 and Annotated_BL225C.CDS.10202 and Annotated_BL225C.CDS.10203

104. Pectin transport via diffusion
   Pectin [extracellular space] → Pectin [cytosol]

105. b-Methyl-D-Glucoside transport via diffusion
   b-Methyl-D-Glucoside [extracellular space] → b-Methyl-D-Glucoside [cytosol]

106. Laminarin transport via diffusion
   Laminarin [extracellular space] → Laminarin [cytosol]

107. Adonitol ABC transport
   Ribitol [extracellular space] + H2O [cytosol] + ATP [cytosol] → H+ [cytosol] + Phosphate [cytosol] + ADP [cytosol] + Ribitol [cytosol]
   Genes: Annotated_BL225C.CDS.9192 and Annotated_BL225C.CDS.9193 and Annotated_BL225C.CDS.9194 and Annotated_BL225C.CDS.9195 and Annotated_BL225C.CDS.9196

108. L-arabitol ABC transport
   L-Lyxitol [extracellular space] + H2O [cytosol] + ATP [cytosol] → H+ [cytosol] + Phosphate [cytosol] + ADP [cytosol] + L-Lyxitol [cytosol]
   Genes: Annotated_BL225C.CDS.9192 and Annotated_BL225C.CDS.9193 and Annotated_BL225C.CDS.9194 and Annotated_BL225C.CDS.9195 and Annotated_BL225C.CDS.9196

109. D-proline ABC transport
   D-Proline [extracellular space] + H2O [cytosol] + ATP [cytosol] → H+ [cytosol] + Phosphate [cytosol] + ADP [cytosol] + D-Proline [cytosol]
   Genes: Annotated_BL225C.CDS.13118 and Annotated_BL225C.CDS.13117 and Annotated_BL225C.CDS.13116 and Annotated_BL225C.CDS.13115

110. L-Ectoine ABC transport
   Ectoine [extracellular space] + H2O [cytosol] + ATP [cytosol] → H+ [cytosol] + Phosphate [cytosol] + ADP [cytosol] + Ectoine [cytosol]
   Genes: Annotated_BL225C.CDS.12960 and Annotated_BL225C.CDS.12959 and Annotated_BL225C.CDS.12958 and Annotated_BL225C.CDS.12957

111. Hydroxyectoine ABC transport
   5-Hydroxyectoine [extracellular space] + H2O [cytosol] + ATP [cytosol] → H+ [cytosol] + Phosphate [cytosol] + ADP [cytosol] + 5-Hydroxyectoine [cytosol]
   Genes: Annotated_BL225C.CDS.12960 and Annotated_BL225C.CDS.12959 and Annotated_BL225C.CDS.12958 and Annotated_BL225C.CDS.12957

112. L-rhamnose ABC transport
   L-Rhamnose [extracellular space] + H2O [cytosol] + ATP [cytosol] → H+ [cytosol] + Phosphate [cytosol] + ADP [cytosol] + L-Rhamnose [cytosol]
   Genes: Annotated_BL225C.CDS.7380 and Annotated_BL225C.CDS.7381 and Annotated_BL225C.CDS.7382 and Annotated_BL225C.CDS.7383 and Annotated_BL225C.CDS.7385

Subsystem: Transport